One subsystem of Methylococcus_capsulatus_Bath-GEM_v1.0 (xinlia/BuildGEM), a genome-scale metabolic model of Methylococcus capsulatus str. Bath: 5 reactions and 3 genes.
The model file names no subsystems; reactions are grouped by the subsystem or pathway that their identifiers have in BiGG, VMH, KEGG or MetaCyc, so a group may be only a fragment of its pathway.

1. 5alpha-cholesta-7,24-dien-3beta-ol D24-reductase, EC 1.3.1.72
   5alpha-cholesta-7,24-dien-3beta-ol + H(+) + NADPH -> 5alpha-cholest-7-en-3beta-ol + NADP(+)  (cytosol)
   Genes: MCA_RS06910 [MCA1404]

2. Isopentenyl-diphosphate synthase, EC 1.17.1.2
   H2O + Isopentenyl diphosphate + NADP(+) -> 1-hydroxy-2-methyl-2-(E)-butenyl 4-diphosphate + H(+) + NADPH  (cytosol)
   Genes: ispH [MCA1815]

3. 7-dehydroesmosterol reductase, EC 1.3.1.72
   7-dehydrodesmosterol + H(+) + NADPH -> cholesta-5,7-dien-3beta-ol + NADP(+)  (cytosol)
   Genes: MCA_RS06910 [MCA1404]

4. Squalene synthase, EC 1.3.1.96, 2.5.1.21
   H(+) + NADPH + presqualene diphosphate -> NADP(+) + diphosphate(3-) + squalene  (cytosol)
   Genes: MCA_RS04020 [MCA0813]

5. Zymosterol reductase, EC 1.3.1.72
   H(+) + NADPH + zymosterol -> NADP(+) + 5alpha-cholest-8-en-3beta-ol  (cytosol)
   Genes: MCA_RS06910 [MCA1404]

Genes: MCA_RS06910, ispH, MCA_RS04020

Subsystem: Biosynthesis of steroids